Beta-alanine metabolism in Staphylococcus aureus M0687
Subsystem of AGORA2 Staphylococcus aureus M0687, a genome-scale metabolic model of Staphylococcus aureus M0687, version 2.01. It holds 4 reactions and 3 genes.

1. Aminobutyraldehyde Dehydrogenase (ABUTD), EC 1.2.1.-, 1.2.1.19, 1.2.1.3
   4-Aminobutanal + H2O + NAD+ -> 4-Aminobutanoate + 2 H+ + NADH  (cytosol)
   Genes: U37_RS13630 or U37_RS12735

2. 4-Aminobutyraldehyde:nad[c]+ oxidoreductase (ABUTR), EC 1.2.1.3
   4-Aminobutanal + H2O + NADP+ <-> 4-Aminobutanoate + 2 H+ + NADPH  (cytosol)
   Genes: U37_RS12735 or U37_RS13630

3. Aspartate 1-Decarboxylase (ASP1DC), EC 4.1.1.11, 4.1.1.15
   L-aspartate + H+ -> beta-alanine + CO2  (cytosol)
   Genes: 1158692.3.2346.peg

4. Beta-Aminopropion Aldehyde:NAD+ Oxidoreductase (BAMPPALDOX)
   beta-Aminopropion aldehyde + H2O + NAD+ -> beta-alanine + 2 H+ + NADH  (cytosol)
   Genes: U37_RS13630 or U37_RS12735